FNEB6-bin-10 (celawson87/reverseEcology): Propanoate metabolism
Organism: an organism or community that the file does not name
15 reactions and 20 genes.
The model file names no subsystems; reactions are grouped by the subsystem or pathway that their identifiers have in BiGG, VMH, KEGG or MetaCyc, so a group may be only a fragment of its pathway.

1. S methylmalonyl CoA carboxy lyase propanoyl CoA forming (rxn00672_c), EC 4.1.1.41, 4.1.1.94, 7.2.4.3
   H+ + D-methylmalonyl-CoA -> CO2 + Propionyl-CoA  (cytosol)
   Genes: FNEB6-bin-10_CDS_13086

2. (S)-2-Methyl-3-oxopropanoyl-CoA:pyruvate carboxyltransferase (rxn00678_c), EC 2.1.3.1
   Pyruvate + D-methylmalonyl-CoA <-> Oxaloacetate + Propionyl-CoA  (cytosol)
   Genes: FNEB6-bin-10_CDS_8603

3. Malonyl CoA pyruvate carboxytransferase (rxn00258_c), EC 2.1.3.1
   Pyruvate + Malonyl-CoA <-> Acetyl-CoA + Oxaloacetate  (cytosol)
   Genes: FNEB6-bin-10_CDS_8603

4. propanoyl CoA oxaloacetate C propanoyltransferase thioester hydrolysing 1 carboxyethyl forming (rxn00679_c), EC 2.3.3.5, 4.1.3.31
   H2O + Oxaloacetate + Propionyl-CoA -> CoA + H+ + 2-Methylcitrate  (cytosol)
   Genes: FNEB6-bin-10_CDS_10827 or FNEB6-bin-10_CDS_10878

5. 2-Hydroxybutane-1,2,3-tricarboxylate hydro-lyase (rxn03060_c), EC 4.2.1.79
   2-Methylcitrate <-> H2O + cis-2-Methylaconitate  (cytosol)
   Genes: FNEB6-bin-10_CDS_10826 or FNEB6-bin-10_CDS_12746

6. propanoyl CoA formate C propanoyltransferase (rxn04794_c), EC 2.3.1.-, 2.3.1.54
   CoA + 2-Oxobutyrate <-> Formate + Propionyl-CoA  (cytosol)
   Genes: FNEB6-bin-10_CDS_9400

7. propanoyl CoA phosphate propanoyltransferase (rxn00670_c), EC 2.3.1.-, 2.3.1.222, 2.3.1.8
   Phosphate + Propionyl-CoA <-> CoA + Propionyl phosphate  (cytosol)
   Genes: FNEB6-bin-10_CDS_9420

8. ATP propanoate phosphotransferase (rxn00985_c), EC 2.7.2.1, 2.7.2.15
   ATP + Propionate <-> ADP + Propionyl phosphate  (cytosol)
   Genes: FNEB6-bin-10_CDS_9419

9. Propanoate:CoA ligase (ADP-forming) (rxn00669_c), EC 6.2.1.13
   ATP + CoA + Propionate <-> ADP + Phosphate + Propionyl-CoA  (cytosol)
   Genes: FNEB6-bin-10_CDS_12783 or FNEB6-bin-10_CDS_8708 or FNEB6-bin-10_CDS_13271 or FNEB6-bin-10_CDS_13979

10. 2S 3R 3 hydroxybutane 1 2 3 tricarboxylate pyruvate lyase succinate forming (rxn00289_c), EC 4.1.3.30
   Methylisocitrate <-> Pyruvate + Succinate  (cytosol)
   Genes: FNEB6-bin-10_CDS_10828

11. 3 oxopropanoate NADP oxidoreductase CoA malonylating (rxn00532_c), EC 1.2.1.-, 1.2.1.18, 1.2.1.75
   NADP + CoA + 3-Oxopropanoate <-> NADPH + H+ + Malonyl-CoA  (cytosol)
   Genes: FNEB6-bin-10_CDS_13185 or FNEB6-bin-10_CDS_10945

12. ATP propanoate adenylyltransferase (rxn00986_c), EC 6.2.1.1, 6.2.1.17
   PPi + Propionyladenylate -> ATP + Propionate  (cytosol)
   Genes: FNEB6-bin-10_CDS_13271 or FNEB6-bin-10_CDS_13979 or FNEB6-bin-10_CDS_12783 or FNEB6-bin-10_CDS_8708

13. Propionyladenylate CoA propionyltransferase (rxn00675_c), EC 6.2.1.1, 6.2.1.17
   CoA + Propionyladenylate -> AMP + H+ + Propionyl-CoA  (cytosol)
   Genes: FNEB6-bin-10_CDS_8708 or FNEB6-bin-10_CDS_12783 or FNEB6-bin-10_CDS_13979 or FNEB6-bin-10_CDS_13271

14. (S)-Methylmalonyl-CoA hydrolase (rxn01995_c), EC 3.1.2.17
   H2O + D-methylmalonyl-CoA <-> CoA + H+ + Methylmalonate  (cytosol)
   Genes: FNEB6-bin-10_CDS_10825

15. 2-Hydroxybutyrate:NAD+ oxidoreductase (rxn00741_c), EC 1.1.1.27
   NAD + 2-Hydroxybutyrate <-> NADH + H+ + 2-Oxobutyrate  (cytosol)
   Genes: FNEB6-bin-10_CDS_13503 or FNEB6-bin-10_CDS_8867 or FNEB6-bin-10_CDS_8192

Genes: FNEB6-bin-10_CDS_8603, FNEB6-bin-10_CDS_10827, FNEB6-bin-10_CDS_10878, FNEB6-bin-10_CDS_13086, FNEB6-bin-10_CDS_10828, FNEB6-bin-10_CDS_9400, FNEB6-bin-10_CDS_13185, FNEB6-bin-10_CDS_10945, FNEB6-bin-10_CDS_9420, FNEB6-bin-10_CDS_13271, FNEB6-bin-10_CDS_13979, FNEB6-bin-10_CDS_12783, FNEB6-bin-10_CDS_8708, FNEB6-bin-10_CDS_10826, FNEB6-bin-10_CDS_12746, FNEB6-bin-10_CDS_9419, FNEB6-bin-10_CDS_10825, FNEB6-bin-10_CDS_13503, FNEB6-bin-10_CDS_8867, FNEB6-bin-10_CDS_8192